Tyrosine, Tryptophan, and Phenylalanine Metabolism in Oxalobacter formigenes HC 1
Subsystem of EMBL GEMs Oxalobacter formigenes HC 1, a genome-scale metabolic model of Oxalobacter formigenes HC 1. It holds 20 reactions and 20 genes.
The model file names no subsystems; reactions are grouped by the subsystem or pathway that their identifiers have in BiGG, VMH, KEGG or MetaCyc, so a group may be only a fragment of its pathway.

1. 3-deoxy-D-arabino-heptulosonate 7-phosphate synthetase (DDPA), EC 2.5.1.54
   D-Erythrose 4-phosphate + H2O + Phosphoenolpyruvate → 2-Dehydro-3-deoxy-D-arabino-heptonate 7-phosphate + Phosphate  (cytosol)
   Genes: aroG [WP_005881989_1]

2. 3-dehydroquinate synthase (DHQS), EC 4.2.3.4
   2-Dehydro-3-deoxy-D-arabino-heptonate 7-phosphate → 3-Dehydroquinate + Phosphate  (cytosol)
   Genes: WP_036603368.1

3. 3-dehydroquinate dehydratase, irreversible (DHQTi), EC 4.2.1.10
   3-Dehydroquinate → 3-Dehydroshikimate + H2O  (cytosol)
   Genes: aroQ [WP_005881795_1]

4. Shikimate dehydrogenase (SHK3Dr), EC 1.1.1.282
   3-Dehydroshikimate + H+ + NADPH ⇌ NADP+ + Shikimate  (cytosol)
   Genes: aroE [WP_005881784_1]

5. Shikimate kinase (SHKK), EC 2.7.1.71
   ATP + Shikimate → ADP + H+ + Shikimate 5-phosphate  (cytosol)

6. 3-phosphoshikimate 1-carboxyvinyltransferase (PSCVT), EC 2.5.1.19
   Phosphoenolpyruvate + Shikimate 5-phosphate ⇌ 5-O-(1-Carboxyvinyl)-3-phosphoshikimate + Phosphate  (cytosol)
   Genes: BRW83_RS11200 [WP_036602429_1] or aroA [WP_036602431_1]

7. Chorismate synthase (CHORS), EC 4.2.3.5
   5-O-(1-Carboxyvinyl)-3-phosphoshikimate → Chorismate + Phosphate  (cytosol)
   Genes: aroC [WP_005881409_1]

8. Anthranilate synthase (ANS), EC 4.1.3.27
   Chorismate + L-Glutamine → Anthranilate + L-Glutamate + H+ + Pyruvate  (cytosol)
   Genes: trpE [WP_005881836_1] and BRW83_RS01520 [WP_005882199_1]

9. Anthranilate phosphoribosyltransferase (ANPRT), EC 2.4.2.18
   Anthranilate + 5-Phospho-alpha-D-ribose 1-diphosphate → Diphosphate + N-(5-Phospho-D-ribosyl)anthranilate  (cytosol)
   Genes: trpD [WP_005882198_1]

10. Phosphoribosylanthranilate isomerase (irreversible) (PRAIi), EC 5.3.1.24
   N-(5-Phospho-D-ribosyl)anthranilate → 1-(2-Carboxyphenylamino)-1-deoxy-D-ribulose 5-phosphate  (cytosol)
   Genes: BRW83_RS03860 [WP_005881388_1]

11. Indole-3-glycerol-phosphate synthase (IGPS), EC 4.1.1.48
   1-(2-Carboxyphenylamino)-1-deoxy-D-ribulose 5-phosphate + H+ → C'-(3-Indolyl)-glycerol 3-phosphate + CO2 + H2O  (cytosol)
   Genes: trpC [WP_005882196_1]

12. Tryptophan synthase (indoleglycerol phosphate) (TRPS1), EC 4.2.1.20
   C'-(3-Indolyl)-glycerol 3-phosphate + L-Serine → Glyceraldehyde 3-phosphate + H2O + L-Tryptophan  (cytosol)
   Genes: trpB [WP_005881386_1] and trpA [WP_036603093_1]

13. Tryptophanase (L-tryptophan) (TRPAS2), EC 4.1.99.1
   H2O + L-Tryptophan ⇌ Indole + Ammonium + Pyruvate  (cytosol)
   Genes: BRW83_RS01785 [WP_005882113_1]

14. Tryptophan synthase (indole) (TRPS2), EC 4.2.1.20
   Indole + L-Serine → H2O + L-Tryptophan  (cytosol)
   Genes: trpB [WP_005881386_1] or trpB [WP_005882011_1]

15. Tryptophan synthase (indoleglycerol phosphate) (TRPS3), EC 4.2.1.20
   C'-(3-Indolyl)-glycerol 3-phosphate → Glyceraldehyde 3-phosphate + Indole  (cytosol)
   Genes: trpA [WP_036603093_1]

16. Phenylalanine transaminase (PHETA1), EC 2.6.1.9
   2-Oxoglutarate + L-Phenylalanine ⇌ L-Glutamate + Phenylpyruvate  (cytosol)
   Genes: hisC [WP_005879298_1] or BRW83_RS05305 [WP_005880921_1] or WP_005881142.1 or BRW83_RS04675 [WP_005881143_1] or hisC [WP_005882385_1]

17. Tyrosine transaminase (TYRTA), EC 2.6.1.1, 2.6.1.5, 2.6.1.57
   2-Oxoglutarate + L-Tyrosine ⇌ 3-(4-Hydroxyphenyl)pyruvate + L-Glutamate  (cytosol)
   Genes: hisC [WP_005879298_1] or BRW83_RS05305 [WP_005880921_1] or BRW83_RS04675 [WP_005881143_1] or hisC [WP_005882385_1]

18. Chorismate mutase (CHORM), EC 5.4.99.5
   Chorismate → Prephenate  (cytosol)
   Genes: pheA [WP_005879296_1]

19. Prephenate dehydrogenase (PPND), EC 1.3.1.12
   NAD+ + Prephenate → 3-(4-Hydroxyphenyl)pyruvate + CO2 + NADH  (cytosol)
   Genes: BRW83_RS11200 [WP_036602429_1]

20. Prephenate dehydratase (PPNDH), EC 4.2.1.91
   H+ + Prephenate → CO2 + H2O + Phenylpyruvate  (cytosol)
   Genes: pheA [WP_005879296_1]

Genes: trpD, trpE, BRW83_RS01520, pheA, aroC, aroG, WP_036603368.1, aroQ, trpC, hisC, BRW83_RS05305, WP_005881142.1, BRW83_RS04675, BRW83_RS11200, BRW83_RS03860, aroA, aroE, BRW83_RS01785, trpB, trpA